irrev_iPiccel954_patched_WT_Air (pnnl/p_celeri_GEM): Pantothenate and CoA biosynthesis
Organism: an organism or community that the file does not name
16 reactions and 15 genes.

1. ATP:pantothenoyl-L-cysteine_4'-phosphotransferase (APCPT), EC 2.7.1.33
   N-((R)-pantothenoyl)-L-cysteine + ATP → N-((R)-4-Phosphopantothenoyl)-L-cysteine + ADP  (cytosol)
   Genes: GENE4066054 or GENE4066989 or GENE4063260 or GENE4066989 or GENE4063260 or GENE4066054
   KEGG R04391; MetaNetX MNXR95866

2. L-cysteine_carboxy-lyase (CYSCL), EC 4.1.1.36
   N-((R)-4-Phosphopantothenoyl)-L-cysteine → CO2 + Pantetheine 4'-phosphate  (cytosol)
   Genes: GENE4063591
   Rhea 16793, 16794; KEGG R03269; MetaNetX MNXR103098

3. ATP:pantetheine-4'-phosphate_adenylyltransferase (APPAT), EC 2.7.7.3
   ATP + Pantetheine 4'-phosphate → Dephospho-CoA + Diphosphate  (cytosol)
   Genes: GENE4064248
   Rhea 19801, 19802; KEGG R03035; MetaNetX MNXR95892

4. ATP:pantetheine_4'-phosphotransferase (APNPT), EC 2.7.1.33, 2.7.1.34
   ATP + Pantetheine → ADP + Pantetheine 4'-phosphate  (cytosol)
   Genes: GENE4066054 or GENE4066989 or GENE4063260 or GENE4066989 or GENE4063260 or GENE4066054
   Rhea 22472, 22473; KEGG R02971; MetaNetX MNXR95885

5. ATP:pantothenate_4'-phosphotransferase (APPT), EC 2.7.1.33
   ATP + (R)-Pantothenate → D-4'-Phosphopantothenate + ADP  (cytosol)
   Genes: GENE4066054 or GENE4066989 or GENE4063260 or GENE4066989 or GENE4063260 or GENE4066054
   Rhea 16373, 16374; KEGG R03018; MetaNetX MNXR103050

6. 4'-Phosphopantothenate:L-cysteine_ligase (PPCL), EC 6.3.2.5
   D-4'-Phosphopantothenate + ATP + L-Cysteine → N-((R)-4-Phosphopantothenoyl)-L-cysteine + AMP + Diphosphate  (cytosol)
   Genes: GENE4064578 or GENE4071341
   Rhea 25156, 25157; KEGG R04230; MetaNetX MNXR103120

7. 4'-Phosphopantothenate:L-cysteine ligase (CTP) (PPCL(CTP))
   D-4'-Phosphopantothenate + CTP + L-Cysteine → N-((R)-4-Phosphopantothenoyl)-L-cysteine + CMP + Diphosphate  (cytosol)

8. Pantoate:beta-alanine ligase (AMP-forming) (PBALm), EC 6.3.2.1
   beta-Alanine + ATP + (R)-Pantoate → AMP + (R)-Pantothenate + Diphosphate  (mitochondrion)
   Genes: GENE4062885
   Rhea 10912, 10913; KEGG R02473; MetaNetX MNXR102345

9. pyruvate:pyruvate acetaldehydetransferase (decarboxylating), chloroplast (PPATDh), EC 2.2.1.6
   2 Pyruvate → (S)-2-Acetolactate + CO2  (chloroplast)
   Genes: GENE4067153 and (GENE4062729 or GENE4069942 or GENE4064185)
   Rhea 25249, 25250; KEGG R00226; MetaNetX MNXR95271

10. 2,3-Dihydroxy-3-methylbutanoate:NADP+ oxidoreductase (isomerizing), chloroplast (DMORh), EC 1.1.1.383, 1.1.1.86
   (S)-2-Acetolactate + NADPH → (R)-2,3-Dihydroxy-3-methylbutanoate + NADP+  (chloroplast)
   Genes: GENE4068574
   Rhea 22068, 22069; KEGG R04439; MetaNetX MNXR97523

11. pyruvate:pyruvate acetaldehydetransferase (decarboxylating), mitochondria (PPATDm), EC 2.2.1.6
   2 Pyruvate → (S)-2-Acetolactate + CO2  (mitochondrion)
   Genes: GENE4067153 and (GENE4062729 or GENE4069942 or GENE4064185)
   Rhea 25249, 25250; KEGG R00226; MetaNetX MNXR95271

12. 2,3-Dihydroxy-3-methylbutanoate:NADP+ oxidoreductase (isomerizing), mitochondria (DMORm), EC 1.1.1.383, 1.1.1.86
   (S)-2-Acetolactate + NADPH → (R)-2,3-Dihydroxy-3-methylbutanoate + NADP+  (mitochondrion)
   Genes: GENE4068574
   Rhea 22068, 22069; KEGG R04439; MetaNetX MNXR97523

13. 2,3-Dihydroxy-3-methylbutanoate_hydro-lyase (DMHL), EC 4.2.1.9
   (R)-2,3-Dihydroxy-3-methylbutanoate → 3-Methyl-2-oxobutanoate + H2O  (mitochondrion)
   Genes: GENE4066266
   Rhea 24809, 24810; KEGG R04441; MetaNetX MNXR97358

14. 5,10-Methylenetetrahydrofolate:3-methyl-2-oxobutanoate_hydroxymethyltransferase (MTMOHTm)
   3-Methyl-2-oxobutanoate + H2O + 5,10-Methylenetetrahydrofolate → 2-Dehydropantoate + 5,6,7,8-Tetrahydrofolate  (mitochondrion)
   Genes: GENE4063783

15. 5,10-Methylenetetrahydrofolate:3-methyl-2-oxobutanoate_hydroxymethyltransferase (MTMOHT), EC 2.1.2.11
   3-Methyl-2-oxobutanoate + H2O + 5,10-Methylenetetrahydrofolate → 2-Dehydropantoate + 5,6,7,8-Tetrahydrofolate  (cytosol)
   Genes: GENE4063783
   Rhea 11824, 11825; KEGG R01226; MetaNetX MNXR101702

16. acetyl-CoA:malonyl-[acyl-carrier protein] C-acetyltransferase (decarboxylating) (R10707)
   Acetyl-CoA + Malonyl-[acyl-carrier protein] → Acetoacetyl-ACP + CO2 + CoA  (chloroplast)

Genes: GENE4066054, GENE4066989, GENE4063260, GENE4064248, GENE4063591, GENE4066266, GENE4068574, GENE4063783, GENE4062885, GENE4067153, GENE4062729, GENE4069942, GENE4064185, GENE4064578, GENE4071341